Murein Biosynthesis in an organism or community that the file does not name
Subsystem of SRR9221957.asm1 (Gibbons-Lab/2021_microbiome_course_data), a genome-scale metabolic model of an organism or community that the file does not name. It holds 10 reactions and 8 genes.
The model file names no subsystems; reactions are grouped by the subsystem or pathway that their identifiers have in BiGG, VMH, KEGG or MetaCyc, so a group may be only a fragment of its pathway.

1. Murein D,D-carboxypeptidase (murein5p3p) (periplasm), EC 3.4.16.4
   H2O + Two linked disacharide pentapeptide and tripeptide murein units (uncrosslinked, middle of chain) => D-Alanine + Two linked disacharide tetrapeptide and tripeptide murein units (uncrosslinked, middle of chain)  (periplasm)
   Genes: k79_128_12 or k79_79_51

2. Murein polymerizing transglycosylase
   2 Undecaprenyl-diphospho-N-acetylmuramoyl-(N-acetylglucosamine)-L-ala-D-glu-meso-2,6-diaminopimeloyl-D-ala-D-ala [cytosol] => 2 H+ [cytosol] + Two linked disacharide pentapeptide murein units (uncrosslinked, middle of chain) [periplasm] + 2 Undecaprenyl diphosphate [cytosol]
   Genes: k79_25_29 or k79_25_33 or k79_63_34 or k79_74_27 or (k79_25_33 and k79_63_34) or (k79_25_33 and k79_74_27)

3. Murein crosslinking transpeptidase 1A:(A2pm->D-ala) (periplasm)
   Two linked disacharide pentapeptide murein units (uncrosslinked, middle of chain) => D-Alanine + Two disacharide linked murein units, pentapeptide crosslinked tetrapeptide (A2pm->D-ala) (middle of chain)  (periplasm)
   Genes: k79_134_6 or k79_25_28 or k79_25_29 or k79_63_34 or k79_74_27

4. Murein D,D-carboxypeptidase (murein5px4p) (periplasm), EC 3.4.16.4
   H2O + Two disacharide linked murein units, pentapeptide crosslinked tetrapeptide (A2pm->D-ala) (middle of chain) => D-Alanine + Two disacharide linked murein units, tetrapeptide corsslinked tetrapeptide (A2pm->D-ala) (middle of chain)  (periplasm)
   Genes: k79_128_12 or k79_79_51

5. Murein crosslinking transpeptidase 1B:(A2pm->A2pm) (periplasm)
   Two linked disacharide pentapeptide murein units (uncrosslinked, middle of chain) => D-Alanyl-D-alanine + Two disacharide linked murein units, pentapeptide corsslinked tripeptide (A2pm->A2pm) (middle of chain)  (periplasm)
   Genes: k79_134_6 or k79_25_29 or k79_63_34 or k79_74_27

6. Murein D,D-carboxypeptidase (murein5p5p) (periplasm), EC 3.4.16.4
   H2O + Two linked disacharide pentapeptide murein units (uncrosslinked, middle of chain) => D-Alanine + Two linked disacharide pentapeptide and tetrapeptide murein units (uncrosslinked, middle of chain)  (periplasm)
   Genes: k79_128_12 or k79_79_51

7. Murein D,D-carboxypeptidase (murein5p4p) (periplasm), EC 3.4.16.4
   H2O + Two linked disacharide pentapeptide and tetrapeptide murein units (uncrosslinked, middle of chain) => D-Alanine + Two linked disacharide tetrapeptide murein units (uncrosslinked, middle of chain)  (periplasm)
   Genes: k79_128_12 or k79_79_51

8. Murein polymerizing transglycosylase 2 (three linked units)
   Two linked disacharide pentapeptide murein units (uncrosslinked, middle of chain) [periplasm] + Undecaprenyl-diphospho-N-acetylmuramoyl-(N-acetylglucosamine)-L-ala-D-glu-meso-2,6-diaminopimeloyl-D-ala-D-ala [cytosol] => H+ [cytosol] + Three linked disacharide pentapeptide murein units (uncrosslinked, middle of chain) [periplasm] + Undecaprenyl diphosphate [cytosol]
   Genes: k79_25_33 or k79_63_34 or k79_74_27 or (k79_25_33 and k79_63_34) or (k79_25_33 and k79_74_27)

9. Murein crosslinking transpeptidase 1A:(A2pm->D-ala) (periplasm)
   Three linked disacharide pentapeptide murein units (uncrosslinked, middle of chain) => 2 D-Alanine + Three disacharide linked murein units (pentapeptide crosslinked tetrapeptide (A2pm->D-ala) tetrapeptide corsslinked tetrapeptide (A2pm->D-ala)) (middle of chain)  (periplasm)
   Genes: k79_134_6 or k79_25_28 or k79_25_29 or k79_63_34 or k79_74_27

10. Murein D,D-carboxypeptidase (murein5px4px4p) (periplasm), EC 3.4.16.4
   H2O + Three disacharide linked murein units (pentapeptide crosslinked tetrapeptide (A2pm->D-ala) tetrapeptide corsslinked tetrapeptide (A2pm->D-ala)) (middle of chain) => D-Alanine + Three disacharide linked murein units (tetrapeptide crosslinked tetrapeptide (A2pm->D-ala) & tetrapeptide corsslinked tetrapeptide (A2pm->D-ala)) (middle of chain)  (periplasm)
   Genes: k79_128_12 or k79_79_51

Genes: k79_134_6, k79_25_28, k79_25_29, k79_63_34, k79_74_27, k79_128_12, k79_79_51, k79_25_33